Lactobacillus sp. UMNPBX11 (Tjmoutinho/Lactobacillus): Carbon fixation in photosynthetic organisms
Organism: Lactobacillus sp. UMNPBX11
3 reactions and 4 genes.
The model file names no subsystems; reactions are grouped by the subsystem or pathway that their identifiers have in BiGG, VMH, KEGG or MetaCyc, so a group may be only a fragment of its pathway.

reaction | equation | compartment | EC | gene rule | PMID
Sedoheptulose 1,7-bisphosphate D-glyceraldehyde-3-phosphate-lyase | Sedoheptulose 1,7-bisphosphate ⇌ Glycerone-phosphate + D-Erythrose4-phosphate | cytosol | 4.1.2.-, 4.1.2.13 | 2042036_._3_._peg_._855 | -
D-Fructose 6-phosphate:D-glyceraldehyde-3-phosphate glycolaldehyde transferase | D-fructose-6-phosphate + Glyceraldehyde3-phosphate ⇌ D-Xylulose5-phosphate + D-Erythrose4-phosphate | cytosol | 2.2.1.1 | 2042036_._3_._peg_._1551 or 2042036_._3_._peg_._1552 | -
D-fructose-6-phosphate D-erythrose-4-phosphate-lyase (adding phosphate; acetyl-phosphate-forming) | Phosphate + D-fructose-6-phosphate → H2O + Acetylphosphate + D-Erythrose4-phosphate | cytosol | 4.1.2.22 | 2042036_._3_._peg_._1816 | -